Drug metabolism in Streptococcus mutans SF14
Subsystem of AGORA2 Streptococcus mutans SF14, a genome-scale metabolic model of Streptococcus mutans SF14, version 2.01. It holds 4 reactions and 3 genes.

- Chloramphenicol + H+ + NADPH <-> H2O + NADP+ + Nitrosochloramphenicol in the cytosol. Chloramphenicol Microbiota nitroreduction, encoded by 857120.3.273.peg or 857120.3.649.peg.
- Clonazepam + 3 H+ + 3 NADPH <-> 7-Aminoclonazepam + 2 H2O + 3 NADP+ in the cytosol. Clonazepam Microbiota nitroreduction, encoded by 857120.3.273.peg or 857120.3.649.peg.
- Gemcitabine + H2O + H+ -> 2,2-Difluorodeoxyuridine + Ammonium in the cytosol. Cytidine Deaminase (Gemcitabine), encoded by 857120.3.169.peg.
- 3 H+ + 3 NADPH + Nitrazepam, Benzalin, Neozepam <-> 7-Amino Nitrozepam + 2 H2O + 3 NADP+ in the cytosol. Nitrazepam Microbiota nitroreduction, encoded by 857120.3.273.peg or 857120.3.649.peg.